Methionine Metabolism in an organism or community that the file does not name
Subsystem of SRR9220458.asm1 (Gibbons-Lab/2021_microbiome_course_data), a genome-scale metabolic model of an organism or community that the file does not name. It holds 25 reactions and 19 genes.
The model file names no subsystems; reactions are grouped by the subsystem or pathway that their identifiers have in BiGG, VMH, KEGG or MetaCyc, so a group may be only a fragment of its pathway.

reaction | equation | compartment | EC | gene rule | PMID
Homoserine O trans acetylase | Acetyl-CoA + L-Homoserine → O Acetyl L homoserine + CoA | cytosol | 2.3.1.31 | k141_159_40 or k141_183_2 | -
O acetylhomoserine  thiol  lyase | O Acetyl L homoserine + Methanethiol → Acetate + H+ + L-Methionine | cytosol | 2.5.1.49 | k141_183_2 or (k141_183_4 and k141_335_18) | -
HCYSS2 | Acetate + H+ + L-Homocysteine + Sulfite + Oxidized thioredoxin → O Acetyl L homoserine + Reduced thioredoxin + Thiosulfate | cytosol | - | k141_183_2 | -
O acetylhomoserine  thiol  lyase | O Acetyl L homoserine + Hydrogen sulfide → Acetate + H+ + L-Homocysteine | cytosol | 2.5.1.49 | k141_183_2 or k141_335_18 or k141_378_3 | -
Metb1 (rev) | O Acetyl L homoserine + L-Cysteine ⇌ Acetate + L-Cystathionine + H+ | cytosol | 2.5.1.48 | k141_183_2 | -
Cystathionine g lyase | L-Cystathionine + H2O → 2-Oxobutanoate + L-Cysteine + Ammonium | cytosol | 4.4.1.1 | k141_183_2 or k141_335_18 or k141_378_3 | -
O-succinylhomoserine lyase (L-cysteine) | L-Cysteine + O-Succinyl-L-homoserine → L-Cystathionine + H+ + Succinate | cytosol | 2.5.1.48 | k141_183_2 or k141_335_18 or k141_378_3 | -
Cystathionine b-lyase | L-Cystathionine + H2O → L-Homocysteine + Ammonium + Pyruvate | cytosol | 4.4.1.8 | k141_183_2 or k141_335_18 | -
Adenosylhomocysteinase | S-Adenosyl-L-homocysteine + H2O ⇌ Adenosine + L-Homocysteine | cytosol | 3.3.1.1 | k141_307_32 | -
Cystathionine beta synthase | L-Homocysteine + L-Serine → L-Cystathionine + H2O | cytosol | 4.2.1.22 | k141_183_4 | -
Homocysteine S-methyltransferase | S-Adenosyl-L-methionine + L-Homocysteine → S-Adenosyl-L-homocysteine + H+ + L-Methionine | cytosol | 2.1.1.10 | k141_241_33 or k141_64_15 | -
S-adenosylhomocysteine nucleosidase | S-Adenosyl-L-homocysteine + H2O → Adenine + S-Ribosyl-L-homocysteine | cytosol | 3.2.2.9 | k141_304_15 or k141_307_32 | -
S-ribosylhomocysteine cleavage enzyme | S-Ribosyl-L-homocysteine → 4,5-dihydroxy-2,3-pentanedione + L-Homocysteine | cytosol | 4.4.1.21 | k141_445_6 | -
4,5-dihydroxy-2,3-pentanedione cyclization (spontaneous) | 4,5-dihydroxy-2,3-pentanedione → H2O + 4-hydroxy-5-methyl-3(2H)-furanone | cytosol | - | none (spontaneous) | -
Methionine synthase | 5-Methyltetrahydrofolate + L-Homocysteine → H+ + L-Methionine + 5,6,7,8-Tetrahydrofolate | cytosol | 2.1.1.13 | k141_104_28 or k141_535_1 or k141_64_15 | -
Methionine adenosyltransferase | ATP + H2O + L-Methionine → S-Adenosyl-L-methionine + Phosphate + Diphosphate | cytosol | 2.5.1.6 | k141_211_4 or k141_344_36 or (k141_344_36 and k141_378_12) | -
Cytosine 5 methyltransferase | S-Adenosyl-L-methionine + Cytosine ⇌ 5-Methylcytosine + S-Adenosyl-L-homocysteine + H+ | cytosol | 2.1.1.37 | k141_64_56 | -
Methionine g lyase | H2O + L-Methionine → 2-Oxobutanoate + Methanethiol + Ammonium | cytosol | 4.4.1.11 | k141_183_2 or k141_335_18 | -
MS_1 | L-Homocysteine + 5 Methyltetrahydropteroyltri L glutamate C25H36N8O12 ⇌ Tetrahydropteroyltri L glutamate C24H34N8O12 + L-Methionine | cytosol | - | k141_335_27 | -
O succinylhomoserine lyase  H2S | Hydrogen sulfide + O-Succinyl-L-homoserine ⇌ L-Homocysteine + Succinate + H+ | cytosol | 2.5.1.-, 2.5.1.48 | k141_183_2 | -
O-succinylhomoserine lyase (H2S) | Hydrogen sulfide + O-Succinyl-L-homoserine ⇌ H+ + L-Homocysteine + Succinate | cytosol | 2.5.1.-, 2.5.1.48 | k141_183_2 | -
L-methionine-S-oxide reductase | L-Methionine Sulfoxide + Reduced thioredoxin → H2O + L-Methionine + Oxidized thioredoxin | cytosol | 1.8.4.13, 1.8.4.14 | k141_298_18 or k141_588_3 | -
L-methionine-R-sulfoxide reductase | L-methionine-R-sulfoxide + Reduced thioredoxin → H2O + L-Methionine + Oxidized thioredoxin | cytosol | 1.8.4.14 | k141_298_18 or k141_588_3 | -
Homoserine O-succinyltransferase | L-Homoserine + Succinyl-CoA → CoA + O-Succinyl-L-homoserine | cytosol | 2.3.1.46 | k141_159_40 | -
O succinylhomoserine lyase  elimination   reversible | H2O + O-Succinyl-L-homoserine → 2-Oxobutanoate + H+ + Ammonium + Succinate | cytosol | 2.5.1.48, 4.2.99.9 | k141_183_2 or k141_335_18 | -